Polyprenyl Metabolism in an organism or community that the file does not name
Subsystem of SRR9274701.asm1 (Gibbons-Lab/2021_microbiome_course_data), a genome-scale metabolic model of an organism or community that the file does not name. It holds 8 reactions and 3 genes.
The model file names no subsystems; reactions are grouped by the subsystem or pathway that their identifiers have in BiGG, VMH, KEGG or MetaCyc, so a group may be only a fragment of its pathway.

1. HMEDS
   2-C-methyl-D-erythritol 2,4-cyclodiphosphate + 2 Reduced ferredoxin → 2 Oxidized ferredoxin + H2O + Hmbpp c  (cytosol)
   Genes: k141_33_130

2. HMEDR
   2 H+ + Hmbpp c + NADH → H2O + Isopentenyl diphosphate + NAD+  (cytosol)
   Genes: k141_3_122

3. DCPDPS
   Farnesyl diphosphate + 7 Isopentenyl diphosphate → (E,E,E,E,E,E,E,Z,Z) Decaprenyl diphosphate + 7 Diphosphate  (cytosol)

4. UDPDPS2
   (E,E,E,E,E,E,E,Z,Z) Decaprenyl diphosphate + Isopentenyl diphosphate + H+ → Diphosphate + Undecaprenyl diphosphate  (cytosol)
   Genes: k141_33_133

5. Decaprenyl synthase (DPPS), EC 2.5.1.91
   Farnesyl diphosphate + 7 Isopentenyl diphosphate → All trans Decaprenyl diphosphate + 7 Diphosphate  (cytosol)
   Genes: k141_33_133

6. Undecaprenyl-diphosphate synthase (UDPDPS)
   All trans Decaprenyl diphosphate + Isopentenyl diphosphate + H+ → Diphosphate + Undecaprenyl diphosphate  (cytosol)
   Genes: k141_33_133

7. IPDPUDCT
   Geranylgeranyl diphosphate + 7 Isopentenyl diphosphate + H+ → 7 Diphosphate + Undecaprenyl diphosphate  (cytosol)
   Genes: k141_33_133

8. 2C-methyl-D-erythritol 2,4 cyclodiphosphate dehydratase (MECDPDH)
   2-C-methyl-D-erythritol 2,4-cyclodiphosphate + H+ → 1-hydroxy-2-methyl-2-(E)-butenyl 4-diphosphate + H2O  (cytosol)
   Genes: k141_33_130